1403336.3 (emmamglass/PATHGENN): Galactose metabolism
Organism: Porphyromonas gingivalis AJW4
11 reactions and 7 genes.
The model file names no subsystems; reactions are grouped by the subsystem or pathway that their identifiers have in BiGG, VMH, KEGG or MetaCyc, so a group may be only a fragment of its pathway.
Identifiers like alus:STSP2_02529 are KEGG genes, often of other species, which seem to stand in for this genome's matching genes.

- beta-Lactose + H2O <=> beta D-Galactose + ALPHA-D-GLUCOSE in the cytosol. Lactose galactohydrolase (EC 3.2.1.108), encoded by alus:STSP2_02529 or pgn:PGN_1045 or pgn:PGN_0701.
- Melibiose + H2O <=> alpha-D-Galactose + ALPHA-D-GLUCOSE in the cytosol. Melibiose Galactohydrolase (EC 3.2.1.22), encoded by pgn:PGN_2032.
- Melitose + H2O <=> Sucrose + alpha-D-Galactose in the cytosol. R06070 (EC 3.2.1.-, 3.2.1.22), encoded by pgn:PGN_2032.
- Stachyose + H2O <=> Melitose + alpha-D-Galactose in the cytosol. R03634 (EC 3.2.1.22), encoded by pgn:PGN_2032.
- UDP-glucose <=> UDP-galactose in the cytosol. 4-epimerase (EC 5.1.3.2), encoded by pgt:PGTDC60_0227 or pgi:PG_0347.
- Manninotriose + H2O <=> Galactose + Melibiose in the cytosol. Manninotriose Galactohydrolase (EC 3.2.1.22), encoded by pgn:PGN_2032.
- ATP + Galactose <=> D-Galactose 1-phosphate + ADP + H+ in the cytosol. ATP:D-galactose 1-phosphotransferase (EC 2.7.1.6), encoded by pgi:PG_1633.
- Galactosylglycerol + H2O <=> Glycerol + Galactose in the cytosol. Galactosylglycerol Galactohydrolase (EC 3.2.1.22), encoded by pgn:PGN_2032.
- Melibiitol + H2O <=> Sorbitol + Galactose in the cytosol. Melibiitol Galactohydrolase (EC 3.2.1.22), encoded by pgn:PGN_2032.
- Epimelibiose + H2O <=> D-Mannose + Galactose in the cytosol. Epimelibiose Galactohydrolase (EC 3.2.1.22), encoded by pgn:PGN_2032.
- Galactinol + H2O <=> Galactose + L-Inositol in the cytosol. 3-O-Alpha-D-Galactosyl-1D-Myo-Inositol Galactohydrolase (EC 3.2.1.22), encoded by pgn:PGN_2032.